Vitamin B6 metabolism in Acinetobacter junii SH205
Subsystem of AGORA2 Acinetobacter junii SH205, a genome-scale metabolic model of Acinetobacter junii SH205, version 2.01. It holds 10 reactions and 10 genes.

reaction | equation | compartment | EC | gene rule | PMID
Erythrose 4-phosphate dehydrogenase | D-Erythrose 4-phosphate + H2O + NAD+ ⇌ 4-Phospho-D-erythronate + 2 H+ + NADH | cytosol | 1.2.1.72 | 575587.3.426.peg | -
Erythronate 4-phosphate (4per) dehydrogenase | 4-Phospho-D-erythronate + NAD+ ⇌ H+ + NADH + 2-Oxo-3-hydroxy-4-phosphobutanoate | cytosol | 1.1.1.290 | 575587.3.203_3.peg or 575587.3.2118_4.peg | -
O-Phospho-4-hydroxy-L-threonine:2-oxoglutarate aminotransferase | L-glutamate + 2-Oxo-3-hydroxy-4-phosphobutanoate ⇌ 2-Oxoglutarate + O-Phospho-4-hydroxy-L-threonine | cytosol | 2.6.1.52 | 575587.3.1466.peg | -
4-Hydroxy-L-threonine synthase | H2O + O-Phospho-4-hydroxy-L-threonine → 4-Hydroxy-L-threonine + phosphate | cytosol | 4.2.3.1 | 575587.3.peg.2308 | -
Pyridoxine 5-phosphate synthase | 1-deoxy-D-xylulose 5-phosphate + NAD+ + O-Phospho-4-hydroxy-L-threonine → CO2 + 2 H2O + H+ + NADH + Pyridoxine 5-phosphate + phosphate | cytosol | 2.6.99.2 | 575587.3.peg.1392 | -
Pyridoxine 5-Phosphate Oxidase | O2 + Pyridoxine 5-phosphate → Hydrogen peroxide + Pyridoxal 5-phosphate | cytosol | 1.4.3.5 | 575587.3.1847.peg | -
pyridoxine 5-phosphate oxidase (anaerboic | NAD+ + Pyridoxine 5-phosphate → H+ + NADH + Pyridoxal 5-phosphate | cytosol | 1.4.3.5 | 575587.3.peg.1847 | -
NAD-dependent threonine 4-phosphate dehydrogenase | NAD+ + O-Phospho-4-hydroxy-L-threonine ⇌ 2-Amino-3-oxo-4-phosphonooxybutyrate + H+ + NADH | cytosol | 1.1.1.262 | 575587.3.213_6.peg | -
pyridoxine 5-phosphate synthase | 3-Amino-2-oxopropyl phosphate + 1-deoxy-D-xylulose 5-phosphate → 2 H2O + H+ + Pyridoxine 5-phosphate + phosphate | cytosol | 2.6.99.2 | 575587.3.1392.peg | -
Pyridoxamine 5-Phosphate Oxidase | H2O + O2 + Pyridoxamine 5-phosphate → Hydrogen peroxide + Ammonium + Pyridoxal 5-phosphate | cytosol | 1.4.3.5 | 575587.3.peg.1847 | -

Genes: 575587.3.peg.2308, 575587.3.426.peg, 575587.3.1466.peg, 575587.3.1847.peg, 575587.3.peg.1847, 575587.3.peg.1392, 575587.3.1392.peg, 575587.3.203_3.peg, 575587.3.2118_4.peg, 575587.3.213_6.peg